Limonene and pinene degradation in Numidum massiliense
Subsystem of 1522315.4 (emmamglass/ProbioticsAndWomensHealth), a genome-scale metabolic model of Numidum massiliense. It holds 9 reactions and 8 genes.
The model file names no subsystems; reactions are grouped by the subsystem or pathway that their identifiers have in BiGG, VMH, KEGG or MetaCyc, so a group may be only a fragment of its pathway.
The model names genes by KEGG entries, such as mmar:MODMU_2453. These are probably homologs, not this organism's own genes.

1. limonene,NADPH:oxygen oxidoreductase, EC 1.14.13.107
   (+)-Limonene + NADPH + O2 + H+ -> Limonene oxide + H2O + NADP  (cytosol)
   Genes: mmar:MODMU_2453

2. (S)-limonene,NADH:oxygen oxidoreductase, EC 1.14.13.107
   Limonene + NADH + O2 + H+ -> (4S)-Limonene-1,2-epoxide + H2O + NAD  (cytosol)
   Genes: mmar:MODMU_2453

3. Limonene 1,2-Monooxygenase, EC 1.14.13.107
   NADH + O2 + H+ + (+)-Limonene -> H2O + NAD + Limonene oxide  (cytosol)
   Genes: mmar:MODMU_2453

4. (S)-limonene,NADPH:oxygen oxidoreductase, EC 1.14.13.107
   NADPH + O2 + H+ + Limonene -> H2O + NADP + (4S)-Limonene-1,2-epoxide  (cytosol)
   Genes: mmar:MODMU_2453

5. cis-2-Methyl-5-isopropylhexa-2,5-dienoyl-CoA hydro-lyase, EC 4.2.1.17
   cis-2-Methyl-5-isopropylhexa-2,5-dienoyl-CoA + H2O <-> 3-Hydroxy-2,6-dimethyl-5-methylene-heptanoyl-CoA  (cytosol)
   Genes: aamy:GFC30_1763 or lyg:C1N55_15560

6. trans-2-Methyl-5-isopropylhexa-2,5-dienoyl-CoA hydro-lyase, EC 4.2.1.17
   trans-2-Methyl-5-isopropylhexa-2,5-dienoyl-CoA + H2O <-> 3-Hydroxy-2,6-dimethyl-5-methylene-heptanoyl-CoA  (cytosol)
   Genes: aamy:GFC30_1763 or lyg:C1N55_15560

7. 4-isopropenyl-7-methyloxepan-2-one lactonohydrolase, EC 3.1.1.83
   (4S,7R)-4-Isopropenyl-7-methyl-2-oxo-oxepanone + H2O -> (3S)-6-Hydroxy-3-isopropenyl-heptanoate + H+  (cytosol)
   Genes: lmoi:VV02_08280 or lmoi:VV02_16325

8. Perillyl-alcohol:NAD+ oxidoreductase, EC 1.1.1.144
   Perillyl alcohol + NAD <-> Perillaldehyde + NADH + H+  (cytosol)
   Genes: ag:AAC25032

9. Aldehyde:NAD+ oxidoreductase, EC 1.2.1.3
   H2O + NAD + Perillaldehyde <-> Perillic acid + NADH + 2 H+  (cytosol)
   Genes: anx:ACH33_13110 or vig:BKP57_16000

Genes: mmar:MODMU_2453, aamy:GFC30_1763, lyg:C1N55_15560, lmoi:VV02_08280, lmoi:VV02_16325, ag:AAC25032, anx:ACH33_13110, vig:BKP57_16000